One subsystem of ST32116_grampos_2022gapclosed (jeremymchacon/comets_protocols), a genome-scale metabolic model of an organism or community that the file does not name: 5 reactions and 3 genes.
The model file names no subsystems; reactions are grouped by the subsystem or pathway that their identifiers have in BiGG, VMH, KEGG or MetaCyc, so a group may be only a fragment of its pathway.

- 3 H2O + Beta-1,3/1,4-glucan (Barley, n=4, Glc beta1->3,4 Glc) => 4 D-Glucose in the cytosol. Glucan hydrolysis by beta-1,4- and beta-1,3 glucosidase, encoded by G_ST2774272199 or ST2774273782.
- 5 H2O + Beta-1,3/1,4-glucan (Barley, n=6, Glc beta1->3,4 Glc) => 6 D-Glucose in the cytosol. Glucan hydrolysis by beta-1,4- and beta-1,3 glucosidase, encoded by G_ST2774272199 or ST2774273782.
- 249 H2O + Beta-1,3/1,4-glucan (Barley, n=1500, Glc beta1->3,4 Glc) => 250 Beta-1,3/1,4-glucan (Barley, n=6, Glc beta1->3,4 Glc) in the extracellular space. Glucan hydrolysis by beta-1,4- and beta-1,3 glucosidase, encoded by ST2774276051.
- 309 H2O + Beta-1,3/1,4-glucan (Barley, n=1500, Glc beta1->3,4 Glc) => 180 Beta-1,3/1,4-glucan (Barley, n=4, Glc beta1->3,4 Glc) + 130 Beta-1,3/1,4-glucan (Barley, n=6, Glc beta1->3,4 Glc) in the extracellular space. Glucan hydrolysis by beta-1,4- and beta-1,3 glucosidase, encoded by ST2774276051.
- 374 H2O + Beta-1,3/1,4-glucan (Barley, n=1500, Glc beta1->3,4 Glc) => 375 Beta-1,3/1,4-glucan (Barley, n=4, Glc beta1->3,4 Glc) in the extracellular space. Glucan hydrolysis by beta-1,4- and beta-1,3 glucosidase, encoded by ST2774276051.

Subsystem: Glucan Metabolism